Cardiolipin Biosynthesis CL(18:2(9Z,12Z)/20:3(11Z,14Z,17Z)/16:0/16:1(9Z)) (SMP0658112)

Organism: Rattus norvegicus
Category: Metabolite Pathway / Metabolic
Propagated by homology from SMP0218131

Description:
Cardiolipin (CL) is an important component of the inner mitochondrial membrane where it constitutes about 20% of the total lipid composition. It is essential for the optimal function of numerous enzymes that are involved in mitochondrial energy metabolism (Wikipedia). Cardiolipin biosynthesis occurs mainly in the mitochondria, but there also exists an alternative synthesis route for CDP-diacylglycerol that takes place in the endoplasmic reticulum. This second route may supplement this pathway. All membrane-localized enzymes are coloured dark green in the image. First, dihydroxyacetone phosphate (or glycerone phosphate) from glycolysis is used by the cytosolic enzyme glycerol-3-phosphate dehydrogenase [NAD(+)] to synthesize sn-glycerol 3-phosphate. Second, the mitochondrial outer membrane enzyme glycerol-3-phosphate acyltransferase esterifies an acyl-group to the sn-1 position of sn-glycerol 3-phosphate to form 1-acyl-sn-glycerol 3-phosphate (lysophosphatidic acid or LPA). Third, the enzyme 1-acyl-sn-glycerol-3-phosphate acyltransferase converts LPA into phosphatidic acid (PA or 1,2-diacyl-sn-glycerol 3-phosphate) by esterifying an acyl-group to the sn-2 position of the glycerol backbone. PA is then transferred to the inner mitochondrial membrane to continue cardiolipin synthesis. Fourth, magnesium-dependent phosphatidate cytidylyltransferase catalyzes the conversion of PA into CDP-diacylglycerol. Fifth, CDP-diacylglycerol--glycerol-3-phosphate 3-phosphatidyltransferase synthesizes phosphatidylglycerophosphate (PGP). Sixth, phosphatidylglycerophosphatase and protein-tyrosine phosphatase dephosphorylates PGP to form phosphatidylglycerol (PG). Last, cardiolipin synthase catalyzes the synthesis of cardiolipin by transferring a phosphatidyl group from a second CDP-diacylglycerol to PG. It requires a divalent metal cation cofactor.

References:
PMID 15057822, PMID 22673903, PMID 15489334, PMID 15632090